One subsystem of SRR9206431.asm1 (Gibbons-Lab/2021_microbiome_course_data), a genome-scale metabolic model of an organism or community that the file does not name: 12 reactions and 16 genes.
The model file names no subsystems; reactions are grouped by the subsystem or pathway that their identifiers have in BiGG, VMH, KEGG or MetaCyc, so a group may be only a fragment of its pathway.

- NADP+ + D-Serine <-> 2-Aminomalonate semialdehyde + H+ + NADPH in the cytosol. D-serine dehydrogenase, encoded by k141_66_120. Rhea 30107, 30108; MetaNetX MNXR97797.
- NADP+ + L-Serine <-> 2-Aminomalonate semialdehyde + H+ + NADPH in the cytosol. L-serine dehydrogenase (EC 1.1.1.276), encoded by k141_66_120. Rhea 21596, 21597; KEGG R06126; MetaNetX MNXR101242.
- L-Aspartate 4-semialdehyde + H+ + NADH -> L-Homoserine + NAD+ in the cytosol. Homoserine dehydrogenase  NADH   irreversible (EC 1.1.1.3), encoded by k141_22_118. Rhea 15757, 15758; KEGG R01773; MetaNetX MNXR100735.
- 3-Phospho-D-glycerate + NAD+ -> 3-Phosphohydroxypyruvate + H+ + NADH in the cytosol. Phosphoglycerate dehydrogenase (EC 1.1.1.95), encoded by k141_110_111 or k141_59_12 or k141_66_198 or k141_79_42 or (k141_66_198 and k141_79_42). Rhea 12641, 12642; KEGG R01513; MetaNetX MNXR102527.
- 3-Phosphohydroxypyruvate + L-Glutamate -> 2-Oxoglutarate + O-Phospho-L-serine in the cytosol. Phosphoserine transaminase (EC 2.6.1.52), encoded by k141_110_112 or k141_39_21. Rhea 14329, 14330; KEGG R04173; MetaNetX MNXR103225.
- H2O + O-Phospho-L-serine -> Phosphate + L-Serine in the cytosol. Phosphoserine phosphatase (L-serine) (EC 3.1.3.3), encoded by k141_46_53. Rhea 21208, 21209; KEGG R00582; MetaNetX MNXR103260.
- L-Serine + 5,6,7,8-Tetrahydrofolate <-> Glycine + H2O + 5,10-Methylenetetrahydrofolate in the cytosol. Glycine hydroxymethyltransferase, reversible (EC 2.1.2.1), encoded by k141_46_205. Rhea 15481, 15482; KEGG R00945; MetaNetX MNXR100142.
- Acetyl-CoA + Glycine <-> L-2-Amino-3-oxobutanoate + CoA in the cytosol. Glycine C-acetyltransferase (EC 2.3.1.29, 2.3.1.37), encoded by k141_30_23. Rhea 20736, 20737; KEGG R00371; MetaNetX MNXR100313.
- L-Serine -> Ammonium + Pyruvate in the cytosol. L-serine deaminase (EC 4.3.1.15, 4.3.1.17, 4.3.1.19), encoded by k141_99_11. Rhea 19169, 19170; KEGG R00220, R00223; MetaNetX MNXR104339.
- H2O + O-Phospho-L-serine -> Phosphate + L-Serine in the periplasm. Phospho-L-serine phosphatase (periplasmic) (EC 3.1.3.3), encoded by k141_64_50. Rhea 21208, 21209; KEGG R00582; MetaNetX MNXR103260.
- D-Serine -> Ammonium + Pyruvate in the cytosol. D-serine deaminase (EC 4.3.1.18), encoded by k141_99_11. Rhea 13977, 13978; KEGG R00221; MetaNetX MNXR104338.
- NAD+ + L-Threonine -> L-2-Amino-3-oxobutanoate + H+ + NADH in the cytosol. L-threonine dehydrogenase (EC 1.1.1.103), encoded by k141_30_24 or k141_62_65 or k141_64_8. Rhea 13161, 13162; KEGG R01465; MetaNetX MNXR103402.

Genes: k141_66_120, k141_46_205, k141_30_23, k141_22_118, k141_110_111, k141_59_12, k141_66_198, k141_79_42, k141_110_112, k141_39_21, k141_46_53, k141_64_50, k141_99_11, k141_30_24, k141_62_65, k141_64_8

Subsystem: Glycine and Serine Metabolism